SRR9274852.asm1 (Gibbons-Lab/2021_microbiome_course_data): Glycerophospholipid metabolism
Organism: an organism or community that the file does not name
94 reactions and 9 genes.
The model file names no subsystems; reactions are grouped by the subsystem or pathway that their identifiers have in BiGG, VMH, KEGG or MetaCyc, so a group may be only a fragment of its pathway.

1. 2-acyl-glycerophospho-ethanolamine acyltransferase (n-C14:0)
   2-Acyl-sn-glycero-3-phosphoethanolamine (n-C14:0) + ATP + Tetradecanoate (n-C14:0) => AMP + Phosphatidylethanolamine (ditetradecanoyl, n-C14:0) + Diphosphate  (cytosol)
   Genes: k141_14_18
   MetaNetX MNXR94758

2. 2-acyl-glycerophospho-ethanolamine acyltransferase (n-C16:0), EC 2.3.1.40
   2-Acyl-sn-glycero-3-phosphoethanolamine (n-C16:0) + ATP + Hexadecanoate (n-C16:0) => AMP + Phosphatidylethanolamine (dihexadecanoyl, n-C16:0) + Diphosphate  (cytosol)
   Genes: k141_14_18
   MetaNetX MNXR94760

3. 2-acyl-glycerophospho-ethanolamine acyltransferase (n-C18:0), EC 2.3.1.40
   2-Acyl-sn-glycero-3-phosphoethanolamine (n-C18:0) + ATP + Octadecanoate (n-C18:0) => AMP + Phosphatidylethanolamine (dioctadecanoyl, n-C18:0) + Diphosphate  (cytosol)
   Genes: k141_14_18
   MetaNetX MNXR94762

4. 2-acyl-glycerophospho-ethanolamine acyltransferase (n-C18:1)
   2-Acyl-sn-glycero-3-phosphoethanolamine (n-C18:1) + ATP + Octadecenoate (n-C18:1) => AMP + Phosphatidylethanolamine (dioctadec-11-enoyl, n-C18:1) + Diphosphate  (cytosol)
   Genes: k141_14_18
   MetaNetX MNXR94763

5. 2-acyl-glycerophospho-glycerol acyltransferase (n-C14:0)
   2-Acyl-sn-glycero-3-phosphoglycerol (n-C14:0) + ATP + Tetradecanoate (n-C14:0) => AMP + Phosphatidylglycerol (ditetradecanoyl, n-C14:0) + Diphosphate  (cytosol)
   Genes: k141_14_18
   MetaNetX MNXR94772

6. 2-acyl-glycerophospho-glycerol acyltransferase (n-C16:0)
   2-Acyl-sn-glycero-3-phosphoglycerol (n-C16:0) + ATP + Hexadecanoate (n-C16:0) => AMP + Phosphatidylglycerol (dihexadecanoyl, n-C16:0) + Diphosphate  (cytosol)
   Genes: k141_14_18
   MetaNetX MNXR94774

7. Cardiolipin synthase (n-C16:0)
   2 Phosphatidylglycerol (dihexadecanoyl, n-C16:0) <=> Cardiolipin (tetrahexadecanoyl, n-C16:0) + Glycerol  (cytosol)
   MetaNetX MNXR96784

8. CLS
   CDP-1,2-dihexadecanoylglycerol + Phosphatidylglycerol (dihexadecanoyl, n-C16:0) <=> Cardiolipin (tetrahexadecanoyl, n-C16:0) + CMP + H+  (cytosol)

9. 2-acyl-glycerophospho-glycerol acyltransferase (n-C18:0)
   2-Acyl-sn-glycero-3-phosphoglycerol (n-C18:0) + ATP + Octadecanoate (n-C18:0) => AMP + Phosphatidylglycerol (dioctadecanoyl, n-C18:0) + Diphosphate  (cytosol)
   Genes: k141_14_18
   MetaNetX MNXR94776

10. 2-acyl-glycerophospho-glycerol acyltransferase (n-C18:1)
   2-Acyl-sn-glycero-3-phosphoglycerol (n-C18:1) + ATP + Octadecenoate (n-C18:1) => AMP + Phosphatidylglycerol (dioctadec-11-enoyl, n-C18:1) + Diphosphate  (cytosol)
   Genes: k141_14_18
   MetaNetX MNXR94777

11. Acyl-(acyl carrier protein):phosphate acyltransferase (C12:0)
   Dodecanoyl-ACP (n-C12:0ACP) + H+ + Phosphate => Acyl carrier protein + Dodecanoly-phosphate (n-C12:0)  (cytosol)
   MetaNetX MNXR95395

12. Acylphosphatase (C12:0)
   Dodecanoly-phosphate (n-C12:0) + H2O => Dodecanoate (n-C12:0) + 2 H+ + Phosphate  (cytosol)
   Genes: k141_26_150
   MetaNetX MNXR95876

13. 2-acyl-glycerophospho-ethanolamine acyltransferase (n-C12:0)
   2-Acyl-sn-glycero-3-phosphoethanolamine (n-C12:0) + ATP + Dodecanoate (n-C12:0) => AMP + Phosphatidylethanolamine (didodecanoyl, n-C12:0) + Diphosphate  (cytosol)
   Genes: k141_14_18
   MetaNetX MNXR94757

14. 2-acyl-glycerophospho-glycerol acyltransferase (n-C12:0)
   2-Acyl-sn-glycero-3-phosphoglycerol (n-C12:0) + ATP + Dodecanoate (n-C12:0) => AMP + Phosphatidylglycerol (didodecanoyl, n-C12:0) + Diphosphate  (cytosol)
   Genes: k141_14_18
   MetaNetX MNXR94771

15. Acyl-(acyl carrier protein):phosphate acyltransferase (C14:1)
   H+ + Phosphate + Cis-tetradec-7-enoyl-[acyl-carrier protein] (n-C14:1) => Acyl carrier protein + Tetradecanoyl-phosphate (n-C14:1)  (cytosol)
   MetaNetX MNXR95397

16. Acylphosphatase (C14:1)
   H2O + Tetradecanoyl-phosphate (n-C14:1) => 2 H+ + Phosphate + Tetradecenoate (n-C14:1)  (cytosol)
   Genes: k141_26_150
   MetaNetX MNXR95878

17. 2-acyl-glycerophospho-ethanolamine acyltransferase (n-C14:1)
   2-Acyl-sn-glycero-3-phosphoethanolamine (n-C14:1) + ATP + Tetradecenoate (n-C14:1) => AMP + Phosphatidylethanolamine (ditetradec-7-enoyl, n-C14:1) + Diphosphate  (cytosol)
   Genes: k141_14_18
   MetaNetX MNXR94759

18. 2-acyl-glycerophospho-glycerol acyltransferase (n-C14:1)
   2-Acyl-sn-glycero-3-phosphoglycerol (n-C14:1) + ATP + Tetradecenoate (n-C14:1) => AMP + Phosphatidylglycerol (ditetradec-7-enoyl, n-C14:1) + Diphosphate  (cytosol)
   Genes: k141_14_18
   MetaNetX MNXR94773

19. Acyl-(acyl carrier protein):phosphate acyltransferase (C16:1)
   H+ + Cis-hexadec-9-enoyl-[acyl-carrier protein] (n-C16:1) + Phosphate => Acyl carrier protein + Hexadecanoyl-phosphate (n-C16:1)  (cytosol)
   MetaNetX MNXR95399

20. Acylphosphatase (C16:1)
   H2O + Hexadecanoyl-phosphate (n-C16:1) => 2 H+ + Hexadecenoate (n-C16:1) + Phosphate  (cytosol)
   Genes: k141_26_150
   MetaNetX MNXR95880

21. 2-acyl-glycerophospho-ethanolamine acyltransferase (n-C16:1)
   2-Acyl-sn-glycero-3-phosphoethanolamine (n-C16:1) + ATP + Hexadecenoate (n-C16:1) => AMP + Phosphatidylethanolamine (dihexadec-9enoyl, n-C16:1) + Diphosphate  (cytosol)
   Genes: k141_14_18
   MetaNetX MNXR94761

22. 2-acyl-glycerophospho-glycerol acyltransferase (n-C16:1)
   2-Acyl-sn-glycero-3-phosphoglycerol (n-C16:1) + ATP + Hexadecenoate (n-C16:1) => AMP + Phosphatidylglycerol (dihexadec-9-enoyl, n-C16:1) + Diphosphate  (cytosol)
   Genes: k141_14_18
   MetaNetX MNXR94775

23. Diacylglycerol kinase (n-C14:0)
   1,2-Diacyl-sn-glycerol (ditetradecanoyl, n-C14:0) + ATP => ADP + H+ + 1,2-ditetradecanoyl-sn-glycerol 3-phosphate  (cytosol)
   MetaNetX MNXR97092

24. CDP-diacylglycerol synthetase (n-C14:0), EC 2.7.7.41
   CTP + H+ + 1,2-ditetradecanoyl-sn-glycerol 3-phosphate => CDP-1,2-ditetradecanoylglycerol + Diphosphate  (cytosol)
   Genes: k141_31_107
   MetaNetX MNXR97155

25. Phosphatidylglycerol synthase (n-C14:0)
   CDP-1,2-ditetradecanoylglycerol + Glycerol 3-phosphate => CMP + H+ + Phosphatidylglycerophosphate (ditetradecanoyl, n-C14:0)  (cytosol)
   Genes: k141_26_31 or k141_31_39
   MetaNetX MNXR102590

26. Diacylglycerol kinase (n-C14:1)
   1,2-Diacyl-sn-glycerol (ditetradec-7-enoyl, n-C14:1) + ATP => ADP + H+ + 1,2-ditetradec-7-enoyl-sn-glycerol 3-phosphate  (cytosol)
   MetaNetX MNXR97093

27. CDP-diacylglycerol synthetase (n-C14:1), EC 2.7.7.41
   CTP + H+ + 1,2-ditetradec-7-enoyl-sn-glycerol 3-phosphate => CDP-1,2-ditetradec-7-enoylglycerol + Diphosphate  (cytosol)
   Genes: k141_31_107
   MetaNetX MNXR97156

28. Phosphatidylglycerol synthase (n-C14:1)
   CDP-1,2-ditetradec-7-enoylglycerol + Glycerol 3-phosphate => CMP + H+ + Phosphatidylglycerophosphate (ditetradec-7-enoyl, n-C14:1)  (cytosol)
   Genes: k141_26_31 or k141_31_39
   MetaNetX MNXR102591

29. Diacylglycerol kinase (n-C16:0), EC 2.7.1.107
   1,2-Diacyl-sn-glycerol (dihexadecanoyl, n-C16:0) + ATP => ADP + H+ + 1,2-dihexadecanoyl-sn-glycerol 3-phosphate  (cytosol)
   Genes: k141_41_65
   MetaNetX MNXR97094

30. CDP-diacylglycerol synthetase (n-C16:0), EC 2.7.7.41
   CTP + H+ + 1,2-dihexadecanoyl-sn-glycerol 3-phosphate => CDP-1,2-dihexadecanoylglycerol + Diphosphate  (cytosol)
   Genes: k141_31_107
   MetaNetX MNXR97157

31. CDPPT160
   CDP-1,2-dihexadecanoylglycerol + Myo-Inositol => CMP + H+ + Phosphatidyl 1D myo inositol  (cytosol)
   MetaNetX MNXR96560

32. Phosphatidylglycerol synthase (n-C16:0), EC 2.7.8.5
   CDP-1,2-dihexadecanoylglycerol + Glycerol 3-phosphate => CMP + H+ + Phosphatidylglycerophosphate (dihexadecanoyl, n-C16:0)  (cytosol)
   Genes: k141_26_31 or k141_31_39
   MetaNetX MNXR102592

33. Diacylglycerol kinase (n-C16:1)
   1,2-Diacyl-sn-glycerol (dihexadec-9-enoyl, n-C16:1) + ATP => ADP + H+ + 1,2-dihexadec-9-enoyl-sn-glycerol 3-phosphate  (cytosol)
   MetaNetX MNXR97097

34. CDP-diacylglycerol synthetase (n-C16:1), EC 2.7.7.41
   CTP + H+ + 1,2-dihexadec-9-enoyl-sn-glycerol 3-phosphate => CDP-1,2-dihexadec-9-enoylglycerol + Diphosphate  (cytosol)
   Genes: k141_31_107
   MetaNetX MNXR97159

35. Phosphatidylglycerol synthase (n-C16:1), EC 2.7.8.5
   CDP-1,2-dihexadec-9-enoylglycerol + Glycerol 3-phosphate => CMP + H+ + Phosphatidylglycerophosphate (dihexadec-9-enoyl, n-C16:1)  (cytosol)
   Genes: k141_26_31 or k141_31_39
   MetaNetX MNXR102594

36. Diacylglycerol kinase (n-C18:0)
   1,2-Diacyl-sn-glycerol (dioctadecanoyl, n-C18:0) + ATP => ADP + H+ + 1,2-dioctadecanoyl-sn-glycerol 3-phosphate  (cytosol)
   MetaNetX MNXR97098

37. CDP-diacylglycerol synthetase (n-C18:0), EC 2.7.7.41
   CTP + H+ + 1,2-dioctadecanoyl-sn-glycerol 3-phosphate => CDP-1,2-dioctadecanoylglycerol + Diphosphate  (cytosol)
   Genes: k141_31_107
   MetaNetX MNXR97160

38. Phosphatidylglycerol synthase (n-C18:0), EC 2.7.8.5
   CDP-1,2-dioctadecanoylglycerol + Glycerol 3-phosphate => CMP + H+ + Phosphatidylglycerophosphate (dioctadecanoyl, n-C18:0)  (cytosol)
   Genes: k141_26_31 or k141_31_39
   MetaNetX MNXR102595

39. Diacylglycerol kinase (n-C18:1)
   1,2-Diacyl-sn-glycerol (dioctadec-11-enoyl, n-C18:1) + ATP => ADP + H+ + 1,2-dioctadec-11-enoyl-sn-glycerol 3-phosphate  (cytosol)
   MetaNetX MNXR97100

40. CDP-diacylglycerol synthetase (n-C18:1), EC 2.7.7.41
   CTP + H+ + 1,2-dioctadec-11-enoyl-sn-glycerol 3-phosphate => CDP-1,2-dioctadec-11-enoylglycerol + Diphosphate  (cytosol)
   Genes: k141_31_107
   MetaNetX MNXR97161

41. Phosphatidylglycerol synthase (n-C18:1), EC 2.7.8.5
   CDP-1,2-dioctadec-11-enoylglycerol + Glycerol 3-phosphate => CMP + H+ + Phosphatidylglycerophosphate (dioctadec-11-enoyl, n-C18:1)  (cytosol)
   Genes: k141_26_31 or k141_31_39
   MetaNetX MNXR102596

42. Glycerol 3 phosphate dehydrogenase  NAD, EC 1.1.1.8, 1.1.1.94
   Dihydroxyacetone phosphate + H+ + NADH <=> Glycerol 3-phosphate + NAD+  (cytosol)
   Genes: k141_14_111
   Rhea 11092, 11093; KEGG R00842; MetaNetX MNXR99876

43. Glycerol-3-phosphate acyltransferase (C12:0), EC 2.3.1.15
   Dodecanoyl-ACP (n-C12:0ACP) + Glycerol 3-phosphate => 1-dodecanoyl-sn-glycerol 3-phosphate + Acyl carrier protein  (cytosol)
   MetaNetX MNXR99854

44. 1-tetradecanoyl-sn-glycerol 3-phosphate O-acyltransferase (n-C12:0), EC 2.3.1.51
   1-dodecanoyl-sn-glycerol 3-phosphate + Dodecanoyl-ACP (n-C12:0ACP) => Acyl carrier protein + 1,2-didodecanoyl-sn-glycerol 3-phosphate  (cytosol)
   Genes: k141_26_17
   MetaNetX MNXR95558

45. CDP-diacylglycerol synthetase (n-C12:0), EC 2.7.7.41
   CTP + H+ + 1,2-didodecanoyl-sn-glycerol 3-phosphate => CDP-1,2-didodecanoylglycerol + Diphosphate  (cytosol)
   Genes: k141_31_107
   MetaNetX MNXR97154

46. Phosphatidylglycerol synthase (n-C12:0), EC 2.7.8.5
   CDP-1,2-didodecanoylglycerol + Glycerol 3-phosphate => CMP + H+ + Phosphatidylglycerophosphate (didodecanoyl, n-C12:0)  (cytosol)
   Genes: k141_26_31 or k141_31_39
   MetaNetX MNXR102589

47. Glycerol-3-phosphate acyltransferase (C14:1), EC 2.3.1.15
   Glycerol 3-phosphate + Cis-tetradec-7-enoyl-[acyl-carrier protein] (n-C14:1) => 1-tetradec-7-enoyl-sn-glycerol 3-phosphate + Acyl carrier protein  (cytosol)
   MetaNetX MNXR99856

48. 1-tetradec-7-enoyl-sn-glycerol 3-phosphate O-acyltransferase (n-C14:1), EC 2.3.1.51
   1-tetradec-7-enoyl-sn-glycerol 3-phosphate + Cis-tetradec-7-enoyl-[acyl-carrier protein] (n-C14:1) => Acyl carrier protein + 1,2-ditetradec-7-enoyl-sn-glycerol 3-phosphate  (cytosol)
   Genes: k141_26_17
   MetaNetX MNXR95560

49. Glycerol-3-phosphate acyltransferase (C16:1), EC 2.3.1.15
   Glycerol 3-phosphate + Cis-hexadec-9-enoyl-[acyl-carrier protein] (n-C16:1) => 1-hexadec-9-enoyl-sn-glycerol 3-phosphate + Acyl carrier protein  (cytosol)
   MetaNetX MNXR99859

50. 1-hexadec-7-enoyl-sn-glycerol 3-phosphate O-acyltransferase (n-C16:1), EC 2.3.1.51
   1-hexadec-9-enoyl-sn-glycerol 3-phosphate + Cis-hexadec-9-enoyl-[acyl-carrier protein] (n-C16:1) => Acyl carrier protein + 1,2-dihexadec-9-enoyl-sn-glycerol 3-phosphate  (cytosol)
   Genes: k141_26_17
   MetaNetX MNXR95564

51. Glycerophosphodiester phosphodiesterase (Glycerophosphocholine), EC 3.1.4.2, 3.1.4.46
   Sn-Glycero-3-phosphocholine + H2O => Choline + Glycerol 3-phosphate + H+  (cytosol)
   Genes: k141_28_37
   Rhea 16061, 16062; KEGG R01030; MetaNetX MNXR100410

52. Glycerophosphodiester phosphodiesterase (Glycerophosphoethanolamine), EC 3.1.4.2, 3.1.4.46
   Sn-Glycero-3-phosphoethanolamine + H2O => Ethanolamine + Glycerol 3-phosphate + H+  (cytosol)
   Genes: k141_28_37
   Rhea 29319, 29320; KEGG R01470; MetaNetX MNXR100411

53. Glycerophosphodiester phosphodiesterase (Glycerophosphoserine), EC 3.1.4.46
   Glycerophosphoserine + H2O => Glycerol 3-phosphate + H+ + L-Serine  (cytosol)
   Genes: k141_28_37
   Rhea 29875, 29876; MetaNetX MNXR100412

54. Glycerophosphodiester phosphodiesterase (Glycerophosphoinositol), EC 3.1.4.44
   Sn-Glycero-3-phospho-1-inositol + H2O => Glycerol 3-phosphate + H+ + Myo-Inositol  (cytosol)
   Genes: k141_28_37
   Rhea 16501, 16502; KEGG R01193; MetaNetX MNXR100414

55. Lysophospholipase L2 (2-acylglycerophosphoglycerol, n-C14:1)
   2-Acyl-sn-glycero-3-phosphoglycerol (n-C14:1) + H2O => Glycerophosphoglycerol + H+ + Tetradecenoate (n-C14:1)  (cytosol)
   MetaNetX MNXR101192

56. Glycerophosphodiester phosphodiesterase (Glycerophosphoglycerol), EC 3.1.4.46
   Glycerophosphoglycerol + H2O => Glycerol 3-phosphate + Glycerol + H+  (cytosol)
   Genes: k141_28_37
   MetaNetX MNXR100413

57. Lysophospholipase L2 (2-acylglycerophosphoglycerol, n-C16:1)
   2-Acyl-sn-glycero-3-phosphoglycerol (n-C16:1) + H2O => Glycerophosphoglycerol + H+ + Hexadecenoate (n-C16:1)  (cytosol)
   MetaNetX MNXR101194

58. Phosphatidate phosphatase (periplasmic, n-C14:1)
   H2O + 1,2-ditetradec-7-enoyl-sn-glycerol 3-phosphate => 1,2-Diacyl-sn-glycerol (ditetradec-7-enoyl, n-C14:1) + Phosphate  (periplasm)
   MetaNetX MNXR102349

59. Phosphatidate phosphatase (periplasmic, n-C16:0), EC 3.1.3.4
   H2O + 1,2-dihexadecanoyl-sn-glycerol 3-phosphate => 1,2-Diacyl-sn-glycerol (dihexadecanoyl, n-C16:0) + Phosphate  (periplasm)
   MetaNetX MNXR102350

60. Phosphatidate phosphatase (periplasmic, n-C16:1)
   H2O + 1,2-dihexadec-9-enoyl-sn-glycerol 3-phosphate => 1,2-Diacyl-sn-glycerol (dihexadec-9-enoyl, n-C16:1) + Phosphate  (periplasm)
   MetaNetX MNXR102353

61. Phosphatidylglycerol phosphate phosphatase (periplasm, n-C14:0), EC 3.1.3.27
   H2O + Phosphatidylglycerophosphate (didodecanoyl, n-C12:0) => Phosphatidylglycerol (didodecanoyl, n-C12:0) + Phosphate  (periplasm)
   MetaNetX MNXR102560

62. Phospholipase A1 (phosphatidylglycerol, n-C12:0) (periplasm)
   H2O + Phosphatidylglycerol (didodecanoyl, n-C12:0) => 2-Acyl-sn-glycero-3-phosphoglycerol (n-C12:0) + Dodecanoate (n-C12:0) + H+  (periplasm)
   MetaNetX MNXR102981

63. Phospholipase A2 (phosphatidylglycerol, n-C12:0) (periplasm)
   H2O + Phosphatidylglycerol (didodecanoyl, n-C12:0) => 1-Acyl-sn-glycero-3-phosphoglycerol (n-C12:0) + Dodecanoate (n-C12:0) + H+  (periplasm)
   MetaNetX MNXR103003

64. Lysophospholipase L1 (2-acylglycerophosphoglycerol, n-C12:0) (periplasm)
   1-Acyl-sn-glycero-3-phosphoglycerol (n-C12:0) + H2O => Dodecanoate (n-C12:0) + Glycerophosphoglycerol + H+  (periplasm)
   MetaNetX MNXR101155

65. Phosphatidylglycerol phosphate phosphatase (periplasm, n-C14:0)
   H2O + Phosphatidylglycerophosphate (ditetradecanoyl, n-C14:0) => Phosphatidylglycerol (ditetradecanoyl, n-C14:0) + Phosphate  (periplasm)
   MetaNetX MNXR102561

66. Cardiolipin synthase (periplasmic, n-C14:0)
   2 Phosphatidylglycerol (ditetradecanoyl, n-C14:0) <=> Cardiolipin (tetratetradecanoyl, n-C14:0) + Glycerol  (periplasm)
   MetaNetX MNXR96782

67. Cardiolipin hydrolase (periplasm, n-C14:0)
   Cardiolipin (tetratetradecanoyl, n-C14:0) + H2O => H+ + 1,2-ditetradecanoyl-sn-glycerol 3-phosphate + Phosphatidylglycerol (ditetradecanoyl, n-C14:0)  (periplasm)
   MetaNetX MNXR96775

68. Phosphatidate phosphatase (periplasmic, n-C14:0)
   H2O + 1,2-ditetradecanoyl-sn-glycerol 3-phosphate => 1,2-Diacyl-sn-glycerol (ditetradecanoyl, n-C14:0) + Phosphate  (periplasm)
   MetaNetX MNXR102348

69. Phospholipase A1 (phosphatidylglycerol, n-C14:0) (periplasm)
   H2O + Phosphatidylglycerol (ditetradecanoyl, n-C14:0) => 2-Acyl-sn-glycero-3-phosphoglycerol (n-C14:0) + H+ + Tetradecanoate (n-C14:0)  (periplasm)
   MetaNetX MNXR102982

70. Cardiolipin synthase (periplasmic, n-C18:0)
   2 Phosphatidylglycerol (dioctadecanoyl, n-C18:0) <=> Cardiolipin (tetraoctadecanoyl, n-C18:0) + Glycerol  (periplasm)
   MetaNetX MNXR96787

71. Cardiolipin hydrolase (periplasm, n-C18:0)
   Cardiolipin (tetraoctadecanoyl, n-C18:0) + H2O => H+ + 1,2-dioctadecanoyl-sn-glycerol 3-phosphate + Phosphatidylglycerol (dioctadecanoyl, n-C18:0)  (periplasm)
   MetaNetX MNXR96779

72. Phosphatidate phosphatase (periplasmic, n-C18:0)
   H2O + 1,2-dioctadecanoyl-sn-glycerol 3-phosphate => 1,2-Diacyl-sn-glycerol (dioctadecanoyl, n-C18:0) + Phosphate  (periplasm)
   MetaNetX MNXR102354

73. Phospholipase A1 (phosphatidylglycerol, n-C18:0) (periplasm)
   H2O + Phosphatidylglycerol (dioctadecanoyl, n-C18:0) => 2-Acyl-sn-glycero-3-phosphoglycerol (n-C18:0) + H+ + Octadecanoate (n-C18:0)  (periplasm)
   MetaNetX MNXR102986

74. Cardiolipin synthase (periplasmic, n-C18:1)
   2 Phosphatidylglycerol (dioctadec-11-enoyl, n-C18:1) <=> Cardiolipin (tetraoctadec-11-enoyl, n-C18:1) + Glycerol  (periplasm)
   MetaNetX MNXR96788

75. Cardiolipin hydrolase (periplasm, n-C18:1)
   Cardiolipin (tetraoctadec-11-enoyl, n-C18:1) + H2O => H+ + 1,2-dioctadec-11-enoyl-sn-glycerol 3-phosphate + Phosphatidylglycerol (dioctadec-11-enoyl, n-C18:1)  (periplasm)
   MetaNetX MNXR96780

76. Phosphatidate phosphatase (periplasmic, n-C18:1)
   H2O + 1,2-dioctadec-11-enoyl-sn-glycerol 3-phosphate => 1,2-Diacyl-sn-glycerol (dioctadec-11-enoyl, n-C18:1) + Phosphate  (periplasm)
   MetaNetX MNXR102356

77. Phospholipase A1 (phosphatidylglycerol, n-C18:1) (periplasm)
   H2O + Phosphatidylglycerol (dioctadec-11-enoyl, n-C18:1) => 2-Acyl-sn-glycero-3-phosphoglycerol (n-C18:1) + H+ + Octadecenoate (n-C18:1)  (periplasm)
   MetaNetX MNXR102987

78. Phosphatidylglycerol phosphate phosphatase (periplasm, n-C14:1)
   H2O + Phosphatidylglycerophosphate (ditetradec-7-enoyl, n-C14:1) => Phosphatidylglycerol (ditetradec-7-enoyl, n-C14:1) + Phosphate  (periplasm)
   MetaNetX MNXR102562

79. Phospholipase A1 (phosphatidylglycerol, n-C14:1) (periplasm)
   H2O + Phosphatidylglycerol (ditetradec-7-enoyl, n-C14:1) => 2-Acyl-sn-glycero-3-phosphoglycerol (n-C14:1) + H+ + Tetradecenoate (n-C14:1)  (periplasm)
   MetaNetX MNXR102983

80. Phosphatidylglycerol phosphate phosphatase (periplasm, n-C16:0), EC 3.1.3.27
   H2O + Phosphatidylglycerophosphate (dihexadecanoyl, n-C16:0) => Phosphatidylglycerol (dihexadecanoyl, n-C16:0) + Phosphate  (periplasm)
   MetaNetX MNXR102563

81. Phospholipase A1 (phosphatidylglycerol, n-C16:0) (periplasm)
   H2O + Phosphatidylglycerol (dihexadecanoyl, n-C16:0) => 2-Acyl-sn-glycero-3-phosphoglycerol (n-C16:0) + H+ + Hexadecanoate (n-C16:0)  (periplasm)
   MetaNetX MNXR102984

82. Phosphatidylglycerol phosphate phosphatase (periplasm, n-C16:1), EC 3.1.3.27
   H2O + Phosphatidylglycerophosphate (dihexadec-9-enoyl, n-C16:1) => Phosphatidylglycerol (dihexadec-9-enoyl, n-C16:1) + Phosphate  (periplasm)
   MetaNetX MNXR102565

83. Phospholipase A1 (phosphatidylglycerol, n-C16:1) (periplasm)
   H2O + Phosphatidylglycerol (dihexadec-9-enoyl, n-C16:1) => 2-Acyl-sn-glycero-3-phosphoglycerol (n-C16:1) + H+ + Hexadecenoate (n-C16:1)  (periplasm)
   MetaNetX MNXR102985

84. Phosphatidylglycerol phosphate phosphatase (periplasm, n-C18:0), EC 3.1.3.27
   H2O + Phosphatidylglycerophosphate (dioctadecanoyl, n-C18:0) => Phosphatidylglycerol (dioctadecanoyl, n-C18:0) + Phosphate  (periplasm)
   MetaNetX MNXR102566

85. Phosphatidylglycerol phosphate phosphatase (periplasm, n-C18:1), EC 3.1.3.27
   H2O + Phosphatidylglycerophosphate (dioctadec-11-enoyl, n-C18:1) => Phosphatidylglycerol (dioctadec-11-enoyl, n-C18:1) + Phosphate  (periplasm)
   MetaNetX MNXR102567

86. Phospholipase A1 (phosphatidylethanolamine, n-C12:0) (periplasm)
   H2O + Phosphatidylethanolamine (didodecanoyl, n-C12:0) => 2-Acyl-sn-glycero-3-phosphoethanolamine (n-C12:0) + Dodecanoate (n-C12:0) + H+  (periplasm)
   MetaNetX MNXR102974

87. Phospholipase A1 (phosphatidylethanolamine, n-C14:0) (periplasm)
   H2O + Phosphatidylethanolamine (ditetradecanoyl, n-C14:0) => 2-Acyl-sn-glycero-3-phosphoethanolamine (n-C14:0) + H+ + Tetradecanoate (n-C14:0)  (periplasm)
   MetaNetX MNXR102975

88. Phospholipase A1 (phosphatidylethanolamine, n-C14:1) (periplasm)
   H2O + Phosphatidylethanolamine (ditetradec-7-enoyl, n-C14:1) => 2-Acyl-sn-glycero-3-phosphoethanolamine (n-C14:1) + H+ + Tetradecenoate (n-C14:1)  (periplasm)
   MetaNetX MNXR102976

89. Phospholipase A1 (phosphatidylethanolamine, n-C16:0) (periplasm), EC 3.1.1.32
   H2O + Phosphatidylethanolamine (dihexadecanoyl, n-C16:0) => 2-Acyl-sn-glycero-3-phosphoethanolamine (n-C16:0) + H+ + Hexadecanoate (n-C16:0)  (periplasm)
   MetaNetX MNXR102977

90. Phospholipase A1 (phosphatidylethanolamine, n-C16:1) (periplasm)
   H2O + Phosphatidylethanolamine (dihexadec-9enoyl, n-C16:1) => 2-Acyl-sn-glycero-3-phosphoethanolamine (n-C16:1) + H+ + Hexadecenoate (n-C16:1)  (periplasm)
   MetaNetX MNXR102978

91. Phospholipase A1 (phosphatidylethanolamine, n-C18:0) (periplasm), EC 3.1.1.32
   H2O + Phosphatidylethanolamine (dioctadecanoyl, n-C18:0) => 2-Acyl-sn-glycero-3-phosphoethanolamine (n-C18:0) + H+ + Octadecanoate (n-C18:0)  (periplasm)
   MetaNetX MNXR102979

92. Phospholipase A1 (phosphatidylethanolamine, n-C18:1) (periplasm)
   H2O + Phosphatidylethanolamine (dioctadec-11-enoyl, n-C18:1) => 2-Acyl-sn-glycero-3-phosphoethanolamine (n-C18:1) + H+ + Octadecenoate (n-C18:1)  (periplasm)
   MetaNetX MNXR102980

93. Phospholipase A2 (phosphatidate, n-C12:0) (periplasm), EC 3.1.1.4
   H2O + 1,2-didodecanoyl-sn-glycerol 3-phosphate => 1-dodecanoyl-sn-glycerol 3-phosphate + Dodecanoate (n-C12:0) + H+  (periplasm)
   MetaNetX MNXR102989

94. Lysophospholipase L1 (2-acylglycerophosphotidate, n-C12:0) (periplasm), EC 3.1.1.5
   1-dodecanoyl-sn-glycerol 3-phosphate + H2O => Dodecanoate (n-C12:0) + Glycerol 3-phosphate + H+  (periplasm)
   MetaNetX MNXR101141